One subsystem of AGORA2 Helicobacter pylori Hp H 4, a genome-scale metabolic model of Helicobacter pylori Hp H 4, version 2.01: 13 reactions and 12 genes.
Reactions are grouped by the subsystem they have in other AGORA2 strains.

1. 3-Mercaptopyruvate Sulfurtransferase, EC 2.8.1.2
   hydrogen cyanide + 3-mercaptopyruvate -> H+ + Pyruvate + thiocyanate  (cytoplasm)
   Genes: WP_001155600.1 or DV46_RS09385 or WP_000376967.1
   KEGG R03106; MetaNetX MNXR101422

2. L-methionine-S-oxide reductase, reversible, EC 1.8.4.13, 1.8.4.14
   L-Methionine Sulfoxide + Reduced thioredoxin <-> H2O + L-methionine + Oxidized thioredoxin  (cytoplasm)
   Genes: DV46_RS03860
   MetaNetX MNXR83306

3. Methionine Adenosyltransferase, EC 2.5.1.6
   ATP + H2O + L-methionine -> S-Adenosyl-L-methionine + phosphate + Diphosphate  (cytoplasm)
   Genes: DV46_RS03720
   Rhea 21083; KEGG R00177; MetaNetX MNXR101407

4. S-adenosyl-L-methionine:S-adenosyl-L-methionine 3-amino-3-carboxypropyltransferase
   3 S-Adenosyl-L-methionine <-> 3 5-Methylthioadenosine + 4 H+ + Nicotianamine  (cytoplasm)
   Genes: WP_002205870.1

5. cysteine synthase (Thiosulfate), EC 2.5.1.47
   O-Acetyl-L-serine + Reduced thioredoxin + thiosulfate(2-) <-> Acetate + L-cysteine + H+ + Sulfite + Oxidized thioredoxin  (cytoplasm)
   Genes: WP_002205870.1
   MetaNetX MNXR82091

6. Cysteine Desulfhydrase, EC 4.4.1.1
   L-cysteine + H2O -> Hydrogen sulfide + Ammonium + Pyruvate  (cytoplasm)
   Genes: DV46_RS03295 or WP_001242856.1
   MetaNetX MNXR82085

7. cysteine synthase, EC 2.5.1.47
   O-Acetyl-L-serine + Hydrogen sulfide -> Acetate + L-cysteine + H+  (cytoplasm)
   Genes: 992060.3.205_8.peg
   MetaNetX MNXR30965

8. 3-Mercaptopyruvate:Cyanide Sulfurtransferase, EC 2.8.1.2
   3-mercaptopyruvate + Sulfite -> Pyruvate + thiosulfate(2-)  (cytoplasm)
   Genes: WP_001155600.1 or DV46_RS09385 or WP_000376967.1
   Rhea 21743; KEGG R03105

9. S-ribosylhomocysteine cleavage enzyme, EC 4.4.1.21
   S-Ribosyl-L-homocysteine -> 4,5-dihydroxy-2,3-pentanedione + L-homocysteine  (cytoplasm)
   Genes: DV46_RS03290
   MetaNetX MNXR4623

10. Cystathionine Beta-Synthase, EC 4.2.1.22
   L-homocysteine + L-serine -> L-cystathionine + H2O  (cytoplasm)
   Genes: 992060.3.205_8.peg
   Rhea 10115; KEGG R01290; MetaNetX MNXR97019

11. Cystathionine G-Lyase, EC 4.4.1.1
   L-cystathionine + H2O -> 2-Oxobutanoate + L-cysteine + Ammonium  (cytoplasm)
   Genes: DV46_RS03295
   Rhea 14008; KEGG R01001; MetaNetX MNXR97012

12. Serine acetyltransferase (EC 2.3.1.30)
   Acetyl-CoA + L-serine -> O-Acetyl-L-serine + CoA  (cytoplasm)
   Genes: 992060.3.1343_1.peg
   MetaNetX MNXR4808

13. L-Serine Ammonia-Lyase Ec:4.3.1.17
   L-serine -> Ammonium + Pyruvate  (cytoplasm)
   Genes: DV46_RS03410 and DV46_RS03410
   MetaNetX MNXR84190

Genes: WP_002205870.1, DV46_RS03295, WP_001242856.1, 992060.3.205_8.peg, WP_001155600.1, DV46_RS09385, WP_000376967.1, DV46_RS03720, DV46_RS03860, DV46_RS03290, 992060.3.1343_1.peg, DV46_RS03410

Subsystem: Methionine and cysteine metabolism